One subsystem of bin88.mdl (vicru93/Community-scale-metabolic-modelling-in-AD), a genome-scale metabolic model of an organism or community that the file does not name: 4 reactions and 8 genes.
The model file names no subsystems; reactions are grouped by the subsystem or pathway that their identifiers have in BiGG, VMH, KEGG or MetaCyc, so a group may be only a fragment of its pathway.

1. (S)-lactaldehyde:NAD+ oxidoreductase, EC 1.2.1.21, 1.2.1.22, 1.2.1.-
   H2O + NAD + L-Lactaldehyde <=> NADH + 2 H+ + L-Lactate  (cytosol)
   Genes: bin88.fa_assembly.RAST.CDS.1819 and bin88.fa_assembly.RAST.CDS.1819_mRNA
   Rhea 14280, 14278; KEGG R01446; MetaNetX MNXR101018

2. Acetyl phosphate phosphohydrolase, EC 3.6.1.7
   H2O + Acetylphosphate => Phosphate + Acetate + H+  (cytosol)
   Genes: bin88.fa_assembly.RAST.CDS.185 and bin88.fa_assembly.RAST.CDS.185_mRNA
   KEGG R00317; MetaNetX MNXR95427

3. (S)-Malate:NADP+ oxidoreductase(oxaloacetate-decarboxylating), EC 1.1.1.40
   NADP + L-Malate => NADPH + CO2 + Pyruvate  (cytosol)
   Genes: bin88.fa_assembly.RAST.CDS.1223 and bin88.fa_assembly.RAST.CDS.1223_mRNA
   Rhea 18256, 18254; KEGG R00216; MetaNetX MNXR101443

4. ATP:pyruvate,phosphate phosphotransferase, EC 2.7.9.1
   ATP + Phosphate + Pyruvate => PPi + AMP + Phosphoenolpyruvate + 2 H+  (cytosol)
   Genes: bin88.fa_assembly.RAST.CDS.397 and bin88.fa_assembly.RAST.CDS.397_mRNA
   Rhea 10759; KEGG R00206; MetaNetX MNXR103107

Genes: bin88.fa_assembly.RAST.CDS.1819, bin88.fa_assembly.RAST.CDS.1819_mRNA, bin88.fa_assembly.RAST.CDS.397, bin88.fa_assembly.RAST.CDS.397_mRNA, bin88.fa_assembly.RAST.CDS.185, bin88.fa_assembly.RAST.CDS.185_mRNA, bin88.fa_assembly.RAST.CDS.1223, bin88.fa_assembly.RAST.CDS.1223_mRNA

Subsystem: Pyruvate metabolism